Lysine degradation in Streptococcus pyogenes M1 476
Subsystem of 1207470.4 (emmamglass/Bacterial_Pathogens_GENRE_Database), a genome-scale metabolic model of Streptococcus pyogenes M1 476. It holds 3 reactions and 5 genes.
The model file names no subsystems; reactions are grouped by the subsystem or pathway that their identifiers have in BiGG, VMH, KEGG or MetaCyc, so a group may be only a fragment of its pathway.
The model names genes by KEGG entries, such as spy:SPy_0141. These are probably homologs, not this organism's own genes.

1. Butanoyl-CoA:acetoacetate CoA-transferase, EC 2.8.3.9
   Acetoacetate + Butyryl-CoA <-> Acetoacetyl-CoA + Butyrate  (cytosol)
   Genes: spy:SPy_0141 or spy:SPy_1639 or spy:SPy_1638 or spy:SPy_0142

2. glutarate-semialdehyde:NAD+ oxidoreductase, EC 1.2.1.20
   5-Oxopentanoate + H2O + NAD <-> Glutarate + NADH + 2 H+  (cytosol)
   Genes: spy:SPy_1067

3. rxn11598, EC 3.4.-.-
   N6,N6,N6-Trimethyl-L-lysine + 2 Protein <-> Protein N6,N6,N6-trimethyl-L-lysine + 2 H2O  (cytosol)

Genes: spy:SPy_0141, spy:SPy_1639, spy:SPy_1638, spy:SPy_0142, spy:SPy_1067